De Novo Triacylglycerol Biosynthesis TG(a-21:0/a-15:0/16:0) (PW148077)

Organism: Mus musculus
Category: Metabolic
Propagated by homology from PW039179

Summary:
A triglyceride (TG, triacylglycerol, TAG, or triacylglyceride) is an ester derived from glycerol and three fatty acids. Triglycerides are the main constituents of body fat in humans and other animals, as well as vegetable fat. They are also present in the blood to enable the bidirectional transference of adipose fat and blood glucose from the liver, and are a major component of human skin oils. (Wikipedia) De novo biosynthesis of triglycerides is also known as the phosphatidic acid pathway, and it is mainly associated with the liver and adipose tissue. All membrane-localized enzymes are coloured dark green in the image. First, dihydroxyacetone phosphate (or glycerone phosphate) from glycolysis is used by the cytosolic enzyme glycerol-3-phosphate dehydrogenase [NAD(+)] to synthesize sn-glycerol 3-phosphate. Second, the mitochondrial outer membrane enzyme glycerol-3-phosphate acyltransferase esterifies an acyl-group to the sn-1 position of sn-glycerol 3-phosphate to form 1-acyl-sn-glycerol 3-phosphate (lysophosphatidic acid or LPA). The next three steps are localized to the endoplasmic reticulum membrane. The enzyme 1-acyl-sn-glycerol-3-phosphate acyltransferase converts LPA into phosphatidic acid (1,2-diacyl-sn-glycerol 3-phosphate) by esterifying an acyl-group to the sn-2 position of the glycerol backbone. Next, magnesium-dependent phosphatidate phosphatase catalyzes the conversion of phosphatidic acid into diacylglycerol. Last, the enzyme diacylglycerol O-acyltransferase synthesizes triacylglycerol from diacylglycerol and a fatty acyl-CoA.

Proteins:
Glycerol-3-phosphate dehydrogenase [NAD(+)], cytoplasmic (Gpd1, P13707)

Metabolites:
Anteisoheneicosanoyl-CoA; Anteisopentadecanoyl-CoA; Coenzyme A; DG(a-21:0/a-15:0/0:0); Dihydroxyacetone phosphate; Glycerol 3-phosphate; Hydrogen Ion; LysoPA(a-21:0/0:0); NAD; NADH; PA(a-21:0/a-15:0); Phosphate; TG(a-21:0/a-15:0/16:0); Water

Reactions among these elements:
1. Dihydroxyacetone phosphate + NADH => Glycerol 3-phosphate + NAD; catalyst: Glycerol-3-phosphate dehydrogenase [NAD(+)], cytoplasmic (Gpd1)
2. Anteisoheneicosanoyl-CoA + Glycerol 3-phosphate => Coenzyme A + LysoPA(a-21:0/0:0); catalyst: Glycerol-3-phosphate acyltransferase (Gpam)
3. LysoPA(a-21:0/0:0) + Anteisopentadecanoyl-CoA => Coenzyme A + PA(a-21:0/a-15:0); catalyst: 1-Acyl-sn-glycerol-3-phosphate acyltransferase (Agpat2)
4. PA(a-21:0/a-15:0) + Water => DG(a-21:0/a-15:0/0:0) + Phosphate; catalyst: Phosphatidate phosphatase (Lpin1)